v1 (niazchebuet/mazie_CH), a genome-scale metabolic model of Zea mays: subsystems with one or two reactions (part 2 of 3)
The model file names no subsystems; reactions are grouped by the subsystem or pathway that their identifiers have in BiGG, VMH, KEGG or MetaCyc, so a group may be only a fragment of its pathway.

1. S-Adenosyl-L-methionine kaempferol 3-O-methyltransferase|S-Adenosyl-L-methionine 3,5,7,4'-tetrahydroxyfavone 3-O-methyltransferase
   S-Adenosyl-L-Methionine + Kaempferol -> Adenosyl-Homo-Cys + 3-Methoxyapigenin  ( Bundle sheath cytosol)
   Genes: AC196475.3_FG004
2. S-Adenosyl-L-methionine kaempferol 3-O-methyltransferase|S-Adenosyl-L-methionine 3,5,7,4'-tetrahydroxyfavone 3-O-methyltransferase
   S-Adenosyl-L-Methionine + Kaempferol -> Adenosyl-Homo-Cys + 3-Methoxyapigenin  ( Mesophyll cytosol)
   Genes: AC196475.3_FG004
Subsystem: polymethylated kaempferol biosynthesis

1. Farnesyl diphosphate Isopentenyl diphosphate farnesyl cistransferase
   Delta3-Isopentenyl-Pp + Farnesyl-Pp <-> Diphosphate + Geranylgeranyl Diphosphate  ( Bundle sheath plastid)
   Genes: LOC100284572 or LOC100191875 or LOC100284572 or LOC100285808 or LOC100284572 or LOC100274057 or LOC100191875 or LOC100285808 or LOC100191875 or LOC100274057 or LOC100285808 or LOC100274057
2. Farnesyl diphosphate Isopentenyl diphosphate farnesyl cistransferase
   Delta3-Isopentenyl-Pp + Farnesyl-Pp <-> Diphosphate + Geranylgeranyl Diphosphate  ( Mesophyll plastid)
   Genes: LOC100284572 or LOC100191875 or LOC100284572 or LOC100285808 or LOC100284572 or LOC100274057 or LOC100191875 or LOC100285808 or LOC100191875 or LOC100274057 or LOC100285808 or LOC100274057
Subsystem: rubber biosynthesis

1. (S)-3-Hydroxybutanoyl-CoA NADP+ oxidoreductase
   NADP + (R)-3-Hydroxybutanoyl-CoA -> H+ + NADPH + Acetoacetyl-CoA  ( Bundle sheath cytosol)
   Genes: LOC100191282 or LOC103638302 or gl8 or LOC103638302 or LOC103653730 or LOC103638302 or LOC103634953 or gl8 or LOC103653730 or gl8 or LOC103634953 or LOC103653730 or LOC103634953
2. (S)-3-Hydroxybutanoyl-CoA NADP+ oxidoreductase
   NADP + (R)-3-Hydroxybutanoyl-CoA -> H+ + NADPH + Acetoacetyl-CoA  ( Mesophyll cytosol)
   Genes: LOC100191282 or LOC103638302 or gl8 or LOC103638302 or LOC103653730 or LOC103638302 or LOC103634953 or gl8 or LOC103653730 or gl8 or LOC103634953 or LOC103653730 or LOC103634953
Subsystem: acetyl-CoA fermentation to butanoate II

1. rxn03872
   H2O + 6-Oxo-2-Hydroxycyclohexane-1-Carboxyl-CoA -> 3-Hydroxypimeloyl-CoA  ( Bundle sheath plastid)
   Genes: LOC100283590 or LOC100191192 or LOC100283590 or LOC100273486 or LOC100191192 or LOC100273486
2. rxn03872
   H2O + 6-Oxo-2-Hydroxycyclohexane-1-Carboxyl-CoA -> 3-Hydroxypimeloyl-CoA  ( Mesophyll plastid)
   Genes: LOC100283590 or LOC100191192 or LOC100283590 or LOC100273486 or LOC100191192 or LOC100273486
Subsystem: anaerobic aromatic compound degradation (Thauera aromatica)

1. 3-Methylbutanol NAD(P) oxidoreductase
   NADH + H+ + 3-Methylbutanal -> NAD + 3-Methylbutanol  ( Mesophyll plastid)
   Genes: LOC100194367 or LOC100284821 or LOC100194367 or GRMZM2G344911 or LOC100194367 or GRMZM2G445384 or LOC100194367 or LOC100284583 or LOC100194367 or GRMZM2G316789 or LOC100194367 or LOC103653744 or LOC100194367 or LOC100281855 or LOC100194367 or LOC103655008 or LOC100194367 or LOC103650303 or LOC100194367 or LOC100273624 or LOC100194367 or GRMZM2G358051 or LOC100194367 or LOC100383092 or LOC100194367 or GRMZM2G118183 or LOC100194367 or GRMZM2G416110 or LOC100194367 or LOC100273168 or LOC100194367 or LOC103504713 or LOC100194367 or GRMZM2G059361 or LOC100194367 or LOC100272980 or LOC100194367 or LOC100272980 or LOC100194367 or LOC100272665 or LOC100194367 or LOC103639250 or LOC100194367 or LOC100282854 or LOC100194367 or LOC100384630 or LOC100194367 or LOC100381485 or LOC100194367 or LOC103633384 or LOC100194367 or LOC100216664 or LOC100194367 or LOC100280106 or LOC100194367 or LOC103629782 or LOC100194367 or LOC100273876 or LOC100194367 or LOC100282128 or LOC100194367 or LOC100284029 or LOC100194367 or LOC100274506 or LOC100194367 or LOC100277072 or LOC100194367 or gl8 or LOC100194367 or LOC542459 or LOC100194367 or LOC542364 or LOC100194367 or LOC100382854 or LOC100194367 or LOC103653730 or LOC100194367 or LOC100272578 or LOC100194367 or GRMZM2G005107 or LOC100194367 or LOC100191925 or LOC100194367 or LOC100286255 or LOC100194367 or LOC103646607 or LOC100194367 or LOC103646611 or LOC100194367 or LOC100282413 or LOC100194367 or LOC103648195 or LOC100194367 or LOC103648197 or LOC100194367 or LOC100273217 or LOC100194367 or LOC100193894 or LOC100194367 or LOC100282692 or LOC100194367 or ts2 or LOC100194367 or LOC100192507 or LOC100194367 or LOC100272357 or LOC100194367 or LOC100383565 or LOC100194367 or LOC100286139 or LOC100194367 or LOC542363 or LOC100194367 or LOC103644286 or LOC100284821 or GRMZM2G344911 or LOC100284821 or GRMZM2G445384 or LOC100284821 or LOC100284583 or LOC100284821 or GRMZM2G316789 or LOC100284821 or LOC103653744 or LOC100284821 or LOC100281855 or LOC100284821 or LOC103655008 or LOC100284821 or LOC103650303 or LOC100284821 or LOC100273624 or LOC100284821 or GRMZM2G358051 or LOC100284821 or LOC100383092 or LOC100284821 or GRMZM2G118183 or LOC100284821 or GRMZM2G416110 or LOC100284821 or LOC100273168 or LOC100284821 or LOC103504713 or LOC100284821 or GRMZM2G059361 or LOC100284821 or LOC100272980 or LOC100284821 or LOC100272980 or LOC100284821 or LOC100272665 or LOC100284821 or LOC103639250 or LOC100284821 or LOC100282854 or LOC100284821 or LOC100384630 or LOC100284821 or LOC100381485 or LOC100284821 or LOC103633384 or LOC100284821 or LOC100216664 or LOC100284821 or LOC100280106 or LOC100284821 or LOC103629782 or LOC100284821 or LOC100273876 or LOC100284821 or LOC100282128 or LOC100284821 or LOC100284029 or LOC100284821 or LOC100274506 or LOC100284821 or LOC100277072 or LOC100284821 or gl8 or LOC100284821 or LOC542459 or LOC100284821 or LOC542364 or LOC100284821 or LOC100382854 or LOC100284821 or LOC103653730 or LOC100284821 or LOC100272578 or LOC100284821 or GRMZM2G005107 or LOC100284821 or LOC100191925 or LOC100284821 or LOC100286255 or LOC100284821 or LOC103646607 or LOC100284821 or LOC103646611 or LOC100284821 or LOC100282413 or LOC100284821 or LOC103648195 or LOC100284821 or LOC103648197 or LOC100284821 or LOC100273217 or LOC100284821 or LOC100193894 or LOC100284821 or LOC100282692 or LOC100284821 or ts2 or LOC100284821 or LOC100192507 or LOC100284821 or LOC100272357 or LOC100284821 or LOC100383565 or LOC100284821 or LOC100286139 or LOC100284821 or LOC542363 or LOC100284821 or LOC103644286 or GRMZM2G344911 or GRMZM2G445384 or GRMZM2G344911 or LOC100284583 or GRMZM2G344911 or GRMZM2G316789 or GRMZM2G344911 or LOC103653744 or GRMZM2G344911 or LOC100281855 or GRMZM2G344911 or LOC103655008 or GRMZM2G344911 or LOC103650303 or GRMZM2G344911 or LOC100273624 or GRMZM2G344911 or GRMZM2G358051 or GRMZM2G344911 or LOC100383092 or GRMZM2G344911 or GRMZM2G118183 or GRMZM2G344911 or GRMZM2G416110 or GRMZM2G344911 or LOC100273168 or GRMZM2G344911 or LOC103504713 or GRMZM2G344911 or GRMZM2G059361 or GRMZM2G344911 or LOC100272980 or GRMZM2G344911 or LOC100272980 or GRMZM2G344911 or LOC100272665 or GRMZM2G344911 or LOC103639250 or GRMZM2G344911 or LOC100282854 or GRMZM2G344911 or LOC100384630 or GRMZM2G344911 or LOC100381485 or GRMZM2G344911 or LOC103633384 or GRMZM2G344911 or LOC100216664 or GRMZM2G344911 or LOC100280106 or GRMZM2G344911 or LOC103629782 or GRMZM2G344911 or LOC100273876 or GRMZM2G344911 or LOC100282128 or GRMZM2G344911 or LOC100284029 or GRMZM2G344911 or LOC100274506 or GRMZM2G344911 or LOC100277072 or GRMZM2G344911 or gl8 or GRMZM2G344911 or LOC542459 or GRMZM2G344911 or LOC542364 or GRMZM2G344911 or LOC100382854 or GRMZM2G344911 or LOC103653730 or GRMZM2G344911 or LOC100272578 or GRMZM2G344911 or GRMZM2G005107 or GRMZM2G344911 or LOC100191925 or GRMZM2G344911 or LOC100286255 or GRMZM2G344911 or LOC103646607 or GRMZM2G344911 or LOC103646611 or GRMZM2G344911 or LOC100282413 or GRMZM2G344911 or LOC103648195 or GRMZM2G344911 or LOC103648197 or GRMZM2G344911 or LOC100273217 or GRMZM2G344911 or LOC100193894 or GRMZM2G344911 or LOC100282692 or GRMZM2G344911 or ts2 or GRMZM2G344911 or LOC100192507 or GRMZM2G344911 or LOC100272357 or GRMZM2G344911 or LOC100383565 or GRMZM2G344911 or LOC100286139 or GRMZM2G344911 or LOC542363 or GRMZM2G344911 or LOC103644286 or GRMZM2G445384 or LOC100284583 or GRMZM2G445384 or GRMZM2G316789 or GRMZM2G445384 or LOC103653744 or GRMZM2G445384 or LOC100281855 or GRMZM2G445384 or LOC103655008 or GRMZM2G445384 or LOC103650303 or GRMZM2G445384 or LOC100273624 or GRMZM2G445384 or GRMZM2G358051 or GRMZM2G445384 or LOC100383092 or GRMZM2G445384 or GRMZM2G118183 or GRMZM2G445384 or GRMZM2G416110 or GRMZM2G445384 or LOC100273168 or GRMZM2G445384 or LOC103504713 or GRMZM2G445384 or GRMZM2G059361 or GRMZM2G445384 or LOC100272980 or GRMZM2G445384 or LOC100272980 or GRMZM2G445384 or LOC100272665 or GRMZM2G445384 or LOC103639250 or GRMZM2G445384 or LOC100282854 or GRMZM2G445384 or LOC100384630 or GRMZM2G445384 or LOC100381485 or GRMZM2G445384 or LOC103633384 or GRMZM2G445384 or LOC100216664 or GRMZM2G445384 or LOC100280106 or GRMZM2G445384 or LOC103629782 or GRMZM2G445384 or LOC100273876 or GRMZM2G445384 or LOC100282128 or GRMZM2G445384 or LOC100284029 or GRMZM2G445384 or LOC100274506 or GRMZM2G445384 or LOC100277072 or GRMZM2G445384 or gl8 or GRMZM2G445384 or LOC542459 or GRMZM2G445384 or LOC542364 or GRMZM2G445384 or LOC100382854 or GRMZM2G445384 or LOC103653730 or GRMZM2G445384 or LOC100272578 or GRMZM2G445384 or GRMZM2G005107 or GRMZM2G445384 or LOC100191925 or GRMZM2G445384 or LOC100286255 or GRMZM2G445384 or LOC103646607 or GRMZM2G445384 or LOC103646611 or GRMZM2G445384 or LOC100282413 or GRMZM2G445384 or LOC103648195 or GRMZM2G445384 or LOC103648197 or GRMZM2G445384 or LOC100273217 or GRMZM2G445384 or LOC100193894 or GRMZM2G445384 or LOC100282692 or GRMZM2G445384 or ts2 or GRMZM2G445384 or LOC100192507 or GRMZM2G445384 or LOC100272357 or GRMZM2G445384 or LOC100383565 or GRMZM2G445384 or LOC100286139 or GRMZM2G445384 or LOC542363 or GRMZM2G445384 or LOC103644286 or LOC100284583 or GRMZM2G316789 or LOC100284583 or LOC103653744 or LOC100284583 or LOC100281855 or LOC100284583 or LOC103655008 or LOC100284583 or LOC103650303 or LOC100284583 or LOC100273624 or LOC100284583 or GRMZM2G358051 or LOC100284583 or LOC100383092 or LOC100284583 or GRMZM2G118183 or LOC100284583 or GRMZM2G416110 or LOC100284583 or LOC100273168 or LOC100284583 or LOC103504713 or LOC100284583 or GRMZM2G059361 or LOC100284583 or LOC100272980 or LOC100284583 or LOC100272980 or LOC100284583 or LOC100272665 or LOC100284583 or LOC103639250 or LOC100284583 or LOC100282854 or LOC100284583 or LOC100384630 or LOC100284583 or LOC100381485 or LOC100284583 or LOC103633384 or LOC100284583 or LOC100216664 or LOC100284583 or LOC100280106 or LOC100284583 or LOC103629782 or LOC100284583 or LOC100273876 or LOC100284583 or LOC100282128 or LOC100284583 or LOC100284029 or LOC100284583 or LOC100274506 or LOC100284583 or LOC100277072 or LOC100284583 or gl8 or LOC100284583 or LOC542459 or LOC100284583 or LOC542364 or LOC100284583 or LOC100382854 or LOC100284583 or LOC103653730 or LOC100284583 or LOC100272578 or LOC100284583 or GRMZM2G005107 or LOC100284583 or LOC100191925 or LOC100284583 or LOC100286255 or LOC100284583 or LOC103646607 or LOC100284583 or LOC103646611 or LOC100284583 or LOC100282413 or LOC100284583 or LOC103648195 or LOC100284583 or LOC103648197 or LOC100284583 or LOC100273217 or LOC100284583 or LOC100193894 or LOC100284583 or LOC100282692 or LOC100284583 or ts2 or LOC100284583 or LOC100192507 or LOC100284583 or LOC100272357 or LOC100284583 or LOC100383565 or LOC100284583 or LOC100286139 or LOC100284583 or LOC542363 or LOC100284583 or LOC103644286 or GRMZM2G316789 or LOC103653744 or GRMZM2G316789 or LOC100281855 or GRMZM2G316789 or LOC103655008 or GRMZM2G316789 or LOC103650303 or GRMZM2G316789 or LOC100273624 or GRMZM2G316789 or GRMZM2G358051 or GRMZM2G316789 or LOC100383092 or GRMZM2G316789 or GRMZM2G118183 or GRMZM2G316789 or GRMZM2G416110 or GRMZM2G316789 or LOC100273168 or GRMZM2G316789 or LOC103504713 or GRMZM2G316789 or GRMZM2G059361 or GRMZM2G316789 or LOC100272980 or GRMZM2G316789 or LOC100272980 or GRMZM2G316789 or LOC100272665 or GRMZM2G316789 or LOC103639250 or GRMZM2G316789 or LOC100282854 or GRMZM2G316789 or LOC100384630 or GRMZM2G316789 or LOC100381485 or GRMZM2G316789 or LOC103633384 or GRMZM2G316789 or LOC100216664 or GRMZM2G316789 or LOC100280106 or GRMZM2G316789 or LOC103629782 or GRMZM2G316789 or LOC100273876 or GRMZM2G316789 or LOC100282128 or GRMZM2G316789 or LOC100284029 or GRMZM2G316789 or LOC100274506 or GRMZM2G316789 or LOC100277072 or GRMZM2G316789 or gl8 or GRMZM2G316789 or LOC542459 or GRMZM2G316789 or LOC542364 or GRMZM2G316789 or LOC100382854 or GRMZM2G316789 or LOC103653730 or GRMZM2G316789 or LOC100272578 or GRMZM2G316789 or GRMZM2G005107 or GRMZM2G316789 or LOC100191925 or GRMZM2G316789 or LOC100286255 or GRMZM2G316789 or LOC103646607 or GRMZM2G316789 or LOC103646611 or GRMZM2G316789 or LOC100282413 or GRMZM2G316789 or LOC103648195 or GRMZM2G316789 or LOC103648197 or GRMZM2G316789 or LOC100273217 or GRMZM2G316789 or LOC100193894 or GRMZM2G316789 or LOC100282692 or GRMZM2G316789 or ts2 or GRMZM2G316789 or LOC100192507 or GRMZM2G316789 or LOC100272357 or GRMZM2G316789 or LOC100383565 or GRMZM2G316789 or LOC100286139 or GRMZM2G316789 or LOC542363 or GRMZM2G316789 or LOC103644286 or LOC103653744 or LOC100281855 or LOC103653744 or LOC103655008 or LOC103653744 or LOC103650303 or LOC103653744 or LOC100273624 or LOC103653744 or GRMZM2G358051 or LOC103653744 or LOC100383092 or LOC103653744 or GRMZM2G118183 or LOC103653744 or GRMZM2G416110 or LOC103653744 or LOC100273168 or LOC103653744 or LOC103504713 or LOC103653744 or GRMZM2G059361 or LOC103653744 or LOC100272980 or LOC103653744 or LOC100272980 or LOC103653744 or LOC100272665 or LOC103653744 or LOC103639250 or LOC103653744 or LOC100282854 or LOC103653744 or LOC100384630 or LOC103653744 or LOC100381485 or LOC103653744 or LOC103633384 or LOC103653744 or LOC100216664 or LOC103653744 or LOC100280106 or LOC103653744 or LOC103629782 or LOC103653744 or LOC100273876 or LOC103653744 or LOC100282128 or LOC103653744 or LOC100284029 or LOC103653744 or LOC100274506 or LOC103653744 or LOC100277072 or LOC103653744 or gl8 or LOC103653744 or LOC542459 or LOC103653744 or LOC542364 or LOC103653744 or LOC100382854 or LOC103653744 or LOC103653730 or LOC103653744 or LOC100272578 or LOC103653744 or GRMZM2G005107 or LOC103653744 or LOC100191925 or LOC103653744 or LOC100286255 or LOC103653744 or LOC103646607 or LOC103653744 or LOC103646611 or LOC103653744 or LOC100282413 or LOC103653744 or LOC103648195 or LOC103653744 or LOC103648197 or LOC103653744 or LOC100273217 or LOC103653744 or LOC100193894 or LOC103653744 or LOC100282692 or LOC103653744 or ts2 or LOC103653744 or LOC100192507 or LOC103653744 or LOC100272357 or LOC103653744 or LOC100383565 or LOC103653744 or LOC100286139 or LOC103653744 or LOC542363 or LOC103653744 or LOC103644286 or LOC100281855 or LOC103655008 or LOC100281855 or LOC103650303 or LOC100281855 or LOC100273624 or LOC100281855 or GRMZM2G358051 or LOC100281855 or LOC100383092 or LOC100281855 or GRMZM2G118183 or LOC100281855 or GRMZM2G416110 or LOC100281855 or LOC100273168 or LOC100281855 or LOC103504713 or LOC100281855 or GRMZM2G059361 or LOC100281855 or LOC100272980 or LOC100281855 or LOC100272980 or LOC100281855 or LOC100272665 or LOC100281855 or LOC103639250 or LOC100281855 or LOC100282854 or LOC100281855 or LOC100384630 or LOC100281855 or LOC100381485 or LOC100281855 or LOC103633384 or LOC100281855 or LOC100216664 or LOC100281855 or LOC100280106 or LOC100281855 or LOC103629782 or LOC100281855 or LOC100273876 or LOC100281855 or LOC100282128 or LOC100281855 or LOC100284029 or LOC100281855 or LOC100274506 or LOC100281855 or LOC100277072 or LOC100281855 or gl8 or LOC100281855 or LOC542459 or LOC100281855 or LOC542364 or LOC100281855 or LOC100382854 or LOC100281855 or LOC103653730 or LOC100281855 or LOC100272578 or LOC100281855 or GRMZM2G005107 or LOC100281855 or LOC100191925 or LOC100281855 or LOC100286255 or LOC100281855 or LOC103646607 or LOC100281855 or LOC103646611 or LOC100281855 or LOC100282413 or LOC100281855 or LOC103648195 or LOC100281855 or LOC103648197 or LOC100281855 or LOC100273217 or LOC100281855 or LOC100193894 or LOC100281855 or LOC100282692 or LOC100281855 or ts2 or LOC100281855 or LOC100192507 or LOC100281855 or LOC100272357 or LOC100281855 or LOC100383565 or LOC100281855 or LOC100286139 or LOC100281855 or LOC542363 or LOC100281855 or LOC103644286 or LOC103655008 or LOC103650303 or LOC103655008 or LOC100273624 or LOC103655008 or GRMZM2G358051 or LOC103655008 or LOC100383092 or LOC103655008 or GRMZM2G118183 or LOC103655008 or GRMZM2G416110 or LOC103655008 or LOC100273168 or LOC103655008 or LOC103504713 or LOC103655008 or GRMZM2G059361 or LOC103655008 or LOC100272980 or LOC103655008 or LOC100272980 or LOC103655008 or LOC100272665 or LOC103655008 or LOC103639250 or LOC103655008 or LOC100282854 or LOC103655008 or LOC100384630 or LOC103655008 or LOC100381485 or LOC103655008 or LOC103633384 or LOC103655008 or LOC100216664 or LOC103655008 or LOC100280106 or LOC103655008 or LOC103629782 or LOC103655008 or LOC100273876 or LOC103655008 or LOC100282128 or LOC103655008 or LOC100284029 or LOC103655008 or LOC100274506 or LOC103655008 or LOC100277072 or LOC103655008 or gl8 or LOC103655008 or LOC542459 or LOC103655008 or LOC542364 or LOC103655008 or LOC100382854 or LOC103655008 or LOC103653730 or LOC103655008 or LOC100272578 or LOC103655008 or GRMZM2G005107 or LOC103655008 or LOC100191925 or LOC103655008 or LOC100286255 or LOC103655008 or LOC103646607 or LOC103655008 or LOC103646611 or LOC103655008 or LOC100282413 or LOC103655008 or LOC103648195 or LOC103655008 or LOC103648197 or LOC103655008 or LOC100273217 or LOC103655008 or LOC100193894 or LOC103655008 or LOC100282692 or LOC103655008 or ts2 or LOC103655008 or LOC100192507 or LOC103655008 or LOC100272357 or LOC103655008 or LOC100383565 or LOC103655008 or LOC100286139 or LOC103655008 or LOC542363 or LOC103655008 or LOC103644286 or LOC103650303 or LOC100273624 or LOC103650303 or GRMZM2G358051 or LOC103650303 or LOC100383092 or LOC103650303 or GRMZM2G118183 or LOC103650303 or GRMZM2G416110 or LOC103650303 or LOC100273168 or LOC103650303 or LOC103504713 or LOC103650303 or GRMZM2G059361 or LOC103650303 or LOC100272980 or LOC103650303 or LOC100272980 or LOC103650303 or LOC100272665 or LOC103650303 or LOC103639250 or LOC103650303 or LOC100282854 or LOC103650303 or LOC100384630 or LOC103650303 or LOC100381485 or LOC103650303 or LOC103633384 or LOC103650303 or LOC100216664 or LOC103650303 or LOC100280106 or LOC103650303 or LOC103629782 or LOC103650303 or LOC100273876 or LOC103650303 or LOC100282128 or LOC103650303 or LOC100284029 or LOC103650303 or LOC100274506 or LOC103650303 or LOC100277072 or LOC103650303 or gl8 or LOC103650303 or LOC542459 or LOC103650303 or LOC542364 or LOC103650303 or LOC100382854 or LOC103650303 or LOC103653730 or LOC103650303 or LOC100272578 or LOC103650303 or GRMZM2G005107 or LOC103650303 or LOC100191925 or LOC103650303 or LOC100286255 or LOC103650303 or LOC103646607 or LOC103650303 or LOC103646611 or LOC103650303 or LOC100282413 or LOC103650303 or LOC103648195 or LOC103650303 or LOC103648197 or LOC103650303 or LOC100273217 or LOC103650303 or LOC100193894 or LOC103650303 or LOC100282692 or LOC103650303 or ts2 or LOC103650303 or LOC100192507 or LOC103650303 or LOC100272357 or LOC103650303 or LOC100383565 or LOC103650303 or LOC100286139 or LOC103650303 or LOC542363 or LOC103650303 or LOC103644286 or LOC100273624 or GRMZM2G358051 or LOC100273624 or LOC100383092 or LOC100273624 or GRMZM2G118183 or LOC100273624 or GRMZM2G416110 or LOC100273624 or LOC100273168 or LOC100273624 or LOC103504713 or LOC100273624 or GRMZM2G059361 or LOC100273624 or LOC100272980 or LOC100273624 or LOC100272980 or LOC100273624 or LOC100272665 or LOC100273624 or LOC103639250 or LOC100273624 or LOC100282854 or LOC100273624 or LOC100384630 or LOC100273624 or LOC100381485 or LOC100273624 or LOC103633384 or LOC100273624 or LOC100216664 or LOC100273624 or LOC100280106 or LOC100273624 or LOC103629782 or LOC100273624 or LOC100273876 or LOC100273624 or LOC100282128 or LOC100273624 or LOC100284029 or LOC100273624 or LOC100274506 or LOC100273624 or LOC100277072 or LOC100273624 or gl8 or LOC100273624 or LOC542459 or LOC100273624 or LOC542364 or LOC100273624 or LOC100382854 or LOC100273624 or LOC103653730 or LOC100273624 or LOC100272578 or LOC100273624 or GRMZM2G005107 or LOC100273624 or LOC100191925 or LOC100273624 or LOC100286255 or LOC100273624 or LOC103646607 or LOC100273624 or LOC103646611 or LOC100273624 or LOC100282413 or LOC100273624 or LOC103648195 or LOC100273624 or LOC103648197 or LOC100273624 or LOC100273217 or LOC100273624 or LOC100193894 or LOC100273624 or LOC100282692 or LOC100273624 or ts2 or LOC100273624 or LOC100192507 or LOC100273624 or LOC100272357 or LOC100273624 or LOC100383565 or LOC100273624 or LOC100286139 or LOC100273624 or LOC542363 or LOC100273624 or LOC103644286 or GRMZM2G358051 or LOC100383092 or GRMZM2G358051 or GRMZM2G118183 or GRMZM2G358051 or GRMZM2G416110 or GRMZM2G358051 or LOC100273168 or GRMZM2G358051 or LOC103504713 or GRMZM2G358051 or GRMZM2G059361 or GRMZM2G358051 or LOC100272980 or GRMZM2G358051 or LOC100272980 or GRMZM2G358051 or LOC100272665 or GRMZM2G358051 or LOC103639250 or GRMZM2G358051 or LOC100282854 or GRMZM2G358051 or LOC100384630 or GRMZM2G358051 or LOC100381485 or GRMZM2G358051 or LOC103633384 or GRMZM2G358051 or LOC100216664 or GRMZM2G358051 or LOC100280106 or GRMZM2G358051 or LOC103629782 or GRMZM2G358051 or LOC100273876 or GRMZM2G358051 or LOC100282128 or GRMZM2G358051 or LOC100284029 or GRMZM2G358051 or LOC100274506 or GRMZM2G358051 or LOC100277072 or GRMZM2G358051 or gl8 or GRMZM2G358051 or LOC542459 or GRMZM2G358051 or LOC542364 or GRMZM2G358051 or LOC100382854 or GRMZM2G358051 or LOC103653730 or GRMZM2G358051 or LOC100272578 or GRMZM2G358051 or GRMZM2G005107 or GRMZM2G358051 or LOC100191925 or GRMZM2G358051 or LOC100286255 or GRMZM2G358051 or LOC103646607 or GRMZM2G358051 or LOC103646611 or GRMZM2G358051 or LOC100282413 or GRMZM2G358051 or LOC103648195 or GRMZM2G358051 or LOC103648197 or GRMZM2G358051 or LOC100273217 or GRMZM2G358051 or LOC100193894 or GRMZM2G358051 or LOC100282692 or GRMZM2G358051 or ts2 or GRMZM2G358051 or LOC100192507 or GRMZM2G358051 or LOC100272357 or GRMZM2G358051 or LOC100383565 or GRMZM2G358051 or LOC100286139 or GRMZM2G358051 or LOC542363 or GRMZM2G358051 or LOC103644286 or LOC100383092 or GRMZM2G118183 or LOC100383092 or GRMZM2G416110 or LOC100383092 or LOC100273168 or LOC100383092 or LOC103504713 or LOC100383092 or GRMZM2G059361 or LOC100383092 or LOC100272980 or LOC100383092 or LOC100272980 or LOC100383092 or LOC100272665 or LOC100383092 or LOC103639250 or LOC100383092 or LOC100282854 or LOC100383092 or LOC100384630 or LOC100383092 or LOC100381485 or LOC100383092 or LOC103633384 or LOC100383092 or LOC100216664 or LOC100383092 or LOC100280106 or LOC100383092 or LOC103629782 or LOC100383092 or LOC100273876 or LOC100383092 or LOC100282128 or LOC100383092 or LOC100284029 or LOC100383092 or LOC100274506 or LOC100383092 or LOC100277072 or LOC100383092 or gl8 or LOC100383092 or LOC542459 or LOC100383092 or LOC542364 or LOC100383092 or LOC100382854 or LOC100383092 or LOC103653730 or LOC100383092 or LOC100272578 or LOC100383092 or GRMZM2G005107 or LOC100383092 or LOC100191925 or LOC100383092 or LOC100286255 or LOC100383092 or LOC103646607 or LOC100383092 or LOC103646611 or LOC100383092 or LOC100282413 or LOC100383092 or LOC103648195 or LOC100383092 or LOC103648197 or LOC100383092 or LOC100273217 or LOC100383092 or LOC100193894 or LOC100383092 or LOC100282692 or LOC100383092 or ts2 or LOC100383092 or LOC100192507 or LOC100383092 or LOC100272357 or LOC100383092 or LOC100383565 or LOC100383092 or LOC100286139 or LOC100383092 or LOC542363 or LOC100383092 or LOC103644286 or GRMZM2G118183 or GRMZM2G416110 or GRMZM2G118183 or LOC100273168 or GRMZM2G118183 or LOC103504713 or GRMZM2G118183 or GRMZM2G059361 or GRMZM2G118183 or LOC100272980 or GRMZM2G118183 or LOC100272980 or GRMZM2G118183 or LOC100272665 or GRMZM2G118183 or LOC103639250 or GRMZM2G118183 or LOC100282854 or GRMZM2G118183 or LOC100384630 or GRMZM2G118183 or LOC100381485 or GRMZM2G118183 or LOC103633384 or GRMZM2G118183 or LOC100216664 or GRMZM2G118183 or LOC100280106 or GRMZM2G118183 or LOC103629782 or GRMZM2G118183 or LOC100273876 or GRMZM2G118183 or LOC100282128 or GRMZM2G118183 or LOC100284029 or GRMZM2G118183 or LOC100274506 or GRMZM2G118183 or LOC100277072 or GRMZM2G118183 or gl8 or GRMZM2G118183 or LOC542459 or GRMZM2G118183 or LOC542364 or GRMZM2G118183 or LOC100382854 or GRMZM2G118183 or LOC103653730 or GRMZM2G118183 or LOC100272578 or GRMZM2G118183 or GRMZM2G005107 or GRMZM2G118183 or LOC100191925 or GRMZM2G118183 or LOC100286255 or GRMZM2G118183 or LOC103646607 or GRMZM2G118183 or LOC103646611 or GRMZM2G118183 or LOC100282413 or GRMZM2G118183 or LOC103648195 or GRMZM2G118183 or LOC103648197 or GRMZM2G118183 or LOC100273217 or GRMZM2G118183 or LOC100193894 or GRMZM2G118183 or LOC100282692 or GRMZM2G118183 or ts2 or GRMZM2G118183 or LOC100192507 or GRMZM2G118183 or LOC100272357 or GRMZM2G118183 or LOC100383565 or GRMZM2G118183 or LOC100286139 or GRMZM2G118183 or LOC542363 or GRMZM2G118183 or LOC103644286 or GRMZM2G416110 or LOC100273168 or GRMZM2G416110 or LOC103504713 or GRMZM2G416110 or GRMZM2G059361 or GRMZM2G416110 or LOC100272980 or GRMZM2G416110 or LOC100272980 or GRMZM2G416110 or LOC100272665 or GRMZM2G416110 or LOC103639250 or GRMZM2G416110 or LOC100282854 or GRMZM2G416110 or LOC100384630 or GRMZM2G416110 or LOC100381485 or GRMZM2G416110 or LOC103633384 or GRMZM2G416110 or LOC100216664 or GRMZM2G416110 or LOC100280106 or GRMZM2G416110 or LOC103629782 or GRMZM2G416110 or LOC100273876 or GRMZM2G416110 or LOC100282128 or GRMZM2G416110 or LOC100284029 or GRMZM2G416110 or LOC100274506 or GRMZM2G416110 or LOC100277072 or GRMZM2G416110 or gl8 or GRMZM2G416110 or LOC542459 or GRMZM2G416110 or LOC542364 or GRMZM2G416110 or LOC100382854 or GRMZM2G416110 or LOC103653730 or GRMZM2G416110 or LOC100272578 or GRMZM2G416110 or GRMZM2G005107 or GRMZM2G416110 or LOC100191925 or GRMZM2G416110 or LOC100286255 or GRMZM2G416110 or LOC103646607 or GRMZM2G416110 or LOC103646611 or GRMZM2G416110 or LOC100282413 or GRMZM2G416110 or LOC103648195 or GRMZM2G416110 or LOC103648197 or GRMZM2G416110 or LOC100273217 or GRMZM2G416110 or LOC100193894 or GRMZM2G416110 or LOC100282692 or GRMZM2G416110 or ts2 or GRMZM2G416110 or LOC100192507 or GRMZM2G416110 or LOC100272357 or GRMZM2G416110 or LOC100383565 or GRMZM2G416110 or LOC100286139 or GRMZM2G416110 or LOC542363 or GRMZM2G416110 or LOC103644286 or LOC100273168 or LOC103504713 or LOC100273168 or GRMZM2G059361 or LOC100273168 or LOC100272980 or LOC100273168 or LOC100272980 or LOC100273168 or LOC100272665 or LOC100273168 or LOC103639250 or LOC100273168 or LOC100282854 or LOC100273168 or LOC100384630 or LOC100273168 or LOC100381485 or LOC100273168 or LOC103633384 or LOC100273168 or LOC100216664 or LOC100273168 or LOC100280106 or LOC100273168 or LOC103629782 or LOC100273168 or LOC100273876 or LOC100273168 or LOC100282128 or LOC100273168 or LOC100284029 or LOC100273168 or LOC100274506 or LOC100273168 or LOC100277072 or LOC100273168 or gl8 or LOC100273168 or LOC542459 or LOC100273168 or LOC542364 or LOC100273168 or LOC100382854 or LOC100273168 or LOC103653730 or LOC100273168 or LOC100272578 or LOC100273168 or GRMZM2G005107 or LOC100273168 or LOC100191925 or LOC100273168 or LOC100286255 or LOC100273168 or LOC103646607 or LOC100273168 or LOC103646611 or LOC100273168 or LOC100282413 or LOC100273168 or LOC103648195 or LOC100273168 or LOC103648197 or LOC100273168 or LOC100273217 or LOC100273168 or LOC100193894 or LOC100273168 or LOC100282692 or LOC100273168 or ts2 or LOC100273168 or LOC100192507 or LOC100273168 or LOC100272357 or LOC100273168 or LOC100383565 or LOC100273168 or LOC100286139 or LOC100273168 or LOC542363 or LOC100273168 or LOC103644286 or LOC103504713 or GRMZM2G059361 or LOC103504713 or LOC100272980 or LOC103504713 or LOC100272980 or LOC103504713 or LOC100272665 or LOC103504713 or LOC103639250 or LOC103504713 or LOC100282854 or LOC103504713 or LOC100384630 or LOC103504713 or LOC100381485 or LOC103504713 or LOC103633384 or LOC103504713 or LOC100216664 or LOC103504713 or LOC100280106 or LOC103504713 or LOC103629782 or LOC103504713 or LOC100273876 or LOC103504713 or LOC100282128 or LOC103504713 or LOC100284029 or LOC103504713 or LOC100274506 or LOC103504713 or LOC100277072 or LOC103504713 or gl8 or LOC103504713 or LOC542459 or LOC103504713 or LOC542364 or LOC103504713 or LOC100382854 or LOC103504713 or LOC103653730 or LOC103504713 or LOC100272578 or LOC103504713 or GRMZM2G005107 or LOC103504713 or LOC100191925 or LOC103504713 or LOC100286255 or LOC103504713 or LOC103646607 or LOC103504713 or LOC103646611 or LOC103504713 or LOC100282413 or LOC103504713 or LOC103648195 or LOC103504713 or LOC103648197 or LOC103504713 or LOC100273217 or LOC103504713 or LOC100193894 or LOC103504713 or LOC100282692 or LOC103504713 or ts2 or LOC103504713 or LOC100192507 or LOC103504713 or LOC100272357 or LOC103504713 or LOC100383565 or LOC103504713 or LOC100286139 or LOC103504713 or LOC542363 or LOC103504713 or LOC103644286 or GRMZM2G059361 or LOC100272980 or GRMZM2G059361 or LOC100272980 or GRMZM2G059361 or LOC100272665 or GRMZM2G059361 or LOC103639250 or GRMZM2G059361 or LOC100282854 or GRMZM2G059361 or LOC100384630 or GRMZM2G059361 or LOC100381485 or GRMZM2G059361 or LOC103633384 or GRMZM2G059361 or LOC100216664 or GRMZM2G059361 or LOC100280106 or GRMZM2G059361 or LOC103629782 or GRMZM2G059361 or LOC100273876 or GRMZM2G059361 or LOC100282128 or GRMZM2G059361 or LOC100284029 or GRMZM2G059361 or LOC100274506 or GRMZM2G059361 or LOC100277072 or GRMZM2G059361 or gl8 or GRMZM2G059361 or LOC542459 or GRMZM2G059361 or LOC542364 or GRMZM2G059361 or LOC100382854 or GRMZM2G059361 or LOC103653730 or GRMZM2G059361 or LOC100272578 or GRMZM2G059361 or GRMZM2G005107 or GRMZM2G059361 or LOC100191925 or GRMZM2G059361 or LOC100286255 or GRMZM2G059361 or LOC103646607 or GRMZM2G059361 or LOC103646611 or GRMZM2G059361 or LOC100282413 or GRMZM2G059361 or LOC103648195 or GRMZM2G059361 or LOC103648197 or GRMZM2G059361 or LOC100273217 or GRMZM2G059361 or LOC100193894 or GRMZM2G059361 or LOC100282692 or GRMZM2G059361 or ts2 or GRMZM2G059361 or LOC100192507 or GRMZM2G059361 or LOC100272357 or GRMZM2G059361 or LOC100383565 or GRMZM2G059361 or LOC100286139 or GRMZM2G059361 or LOC542363 or GRMZM2G059361 or LOC103644286 or LOC100272980 or LOC100272980 or LOC100272980 or LOC100272665 or LOC100272980 or LOC103639250 or LOC100272980 or LOC100282854 or LOC100272980 or LOC100384630 or LOC100272980 or LOC100381485 or LOC100272980 or LOC103633384 or LOC100272980 or LOC100216664 or LOC100272980 or LOC100280106 or LOC100272980 or LOC103629782 or LOC100272980 or LOC100273876 or LOC100272980 or LOC100282128 or LOC100272980 or LOC100284029 or LOC100272980 or LOC100274506 or LOC100272980 or LOC100277072 or LOC100272980 or gl8 or LOC100272980 or LOC542459 or LOC100272980 or LOC542364 or LOC100272980 or LOC100382854 or LOC100272980 or LOC103653730 or LOC100272980 or LOC100272578 or LOC100272980 or GRMZM2G005107 or LOC100272980 or LOC100191925 or LOC100272980 or LOC100286255 or LOC100272980 or LOC103646607 or LOC100272980 or LOC103646611 or LOC100272980 or LOC100282413 or LOC100272980 or LOC103648195 or LOC100272980 or LOC103648197 or LOC100272980 or LOC100273217 or LOC100272980 or LOC100193894 or LOC100272980 or LOC100282692 or LOC100272980 or ts2 or LOC100272980 or LOC100192507 or LOC100272980 or LOC100272357 or LOC100272980 or LOC100383565 or LOC100272980 or LOC100286139 or LOC100272980 or LOC542363 or LOC100272980 or LOC103644286 or LOC100272980 or LOC100272665 or LOC100272980 or LOC103639250 or LOC100272980 or LOC100282854 or LOC100272980 or LOC100384630 or LOC100272980 or LOC100381485 or LOC100272980 or LOC103633384 or LOC100272980 or LOC100216664 or LOC100272980 or LOC100280106 or LOC100272980 or LOC103629782 or LOC100272980 or LOC100273876 or LOC100272980 or LOC100282128 or LOC100272980 or LOC100284029 or LOC100272980 or LOC100274506 or LOC100272980 or LOC100277072 or LOC100272980 or gl8 or LOC100272980 or LOC542459 or LOC100272980 or LOC542364 or LOC100272980 or LOC100382854 or LOC100272980 or LOC103653730 or LOC100272980 or LOC100272578 or LOC100272980 or GRMZM2G005107 or LOC100272980 or LOC100191925 or LOC100272980 or LOC100286255 or LOC100272980 or LOC103646607 or LOC100272980 or

(continued) LOC103646611 or LOC100272980 or LOC100282413 or LOC100272980 or LOC103648195 or LOC100272980 or LOC103648197 or LOC100272980 or LOC100273217 or LOC100272980 or LOC100193894 or LOC100272980 or LOC100282692 or LOC100272980 or ts2 or LOC100272980
Subsystem: L-leucine degradation III

1. sedoheptulose-7-phosphate D-glyceraldehyde-3-phosphate glycolaldehydetransferase|sedoheptulose-7-phosphate D-glyceraldehyde-3-phosphate glycolaldehydetransferase
   D-Ribose 5-Phosphate + Aminofructose 6-Phosphate <-> D-Sedoheptulose-7-P + Iminoerythrose 4-Phosphate  ( Bundle sheath plastid)
   Genes: LOC100279513 or LOC103646666
Subsystem: Biosynthesis of ansamycins

1. UDP-glucose flavonol 7-O-beta-D-glucosyltransferase
   UDP-Glucose + Quercetin <-> UDP + Quercimeritrin  ( Bundle sheath cytosol)
2. UDP-glucose flavonol 7-O-beta-D-glucosyltransferase
   UDP-Glucose + Quercetin <-> UDP + Quercimeritrin  ( Mesophyll cytosol)
Subsystem: quercetin glycoside biosynthesis (Arabidopsis)

1. glycinamide ribonucleotide transformylase
   ATP + Carboxyl-Group + 5-Phospho-Ribosyl-Glycineamide -> Orthophosphate + ADP + 5-P-Ribosyl-N-Formylglycineamide  ( Bundle sheath plastid)
   Genes: LOC100272448 or LOC100282733
2. glycinamide ribonucleotide transformylase
   ATP + Carboxyl-Group + 5-Phospho-Ribosyl-Glycineamide -> Orthophosphate + ADP + 5-P-Ribosyl-N-Formylglycineamide  ( Mesophyll plastid)
   Genes: LOC100272448 or LOC100282733
Subsystem: superpathway of purine nucleotides de novo biosynthesis II

1. mannitol NAD+ 1-oxidoreductase
   NAD + Mannitol <-> D-Mannose + H+ + NADH  ( Bundle sheath cytosol)
   Genes: AC234163.1_FG004 or LOC100281336 or AC234163.1_FGP002 or LOC100281336 or LOC100273263 or LOC100281336 or LOC100191885 or AC234163.1_FGP002 or LOC100273263 or AC234163.1_FGP002 or LOC100191885 or LOC100273263 or LOC100191885
2. mannitol NAD+ 1-oxidoreductase
   NAD + Mannitol <-> D-Mannose + H+ + NADH  ( Mesophyll cytosol)
   Genes: AC234163.1_FG004 or LOC100281336 or AC234163.1_FGP002 or LOC100281336 or LOC100273263 or LOC100281336 or LOC100191885 or AC234163.1_FGP002 or LOC100273263 or AC234163.1_FGP002 or LOC100191885 or LOC100273263 or LOC100191885
Subsystem: mannitol degradation II

1. S-(hydroxymethyl)glutathione NADP+ oxidoreductase
   NADP + S-(Hydroxymethyl)Glutathione -> H+ + NADPH + S-Formylglutathione  ( Bundle sheath cytosol)
   Genes: LOC100273217 or LOC542459
2. S-(hydroxymethyl)glutathione NADP+ oxidoreductase
   NADP + S-(Hydroxymethyl)Glutathione -> H+ + NADPH + S-Formylglutathione  ( Mesophyll cytosol)
   Genes: LOC100273217 or LOC542459
Subsystem: formaldehyde oxidation II (glutathione-dependent)

1. geranylgeranyl-diphosphate isopentenyl-diphosphate transtransferase
   Geranylgeranyl Diphosphate + Delta3-Isopentenyl-Pp -> Diphosphate + All-Trans-Pentaprenyl Diphosphate  ( Bundle sheath plastid)
   Genes: LOC100191875
2. geranylgeranyl-diphosphate isopentenyl-diphosphate transtransferase
   Geranylgeranyl Diphosphate + Delta3-Isopentenyl-Pp -> Diphosphate + All-Trans-Pentaprenyl Diphosphate  ( Mesophyll plastid)
   Genes: LOC100191875
Subsystem: ophiobolin F biosynthesis

1. rxn07456
   2 ATP + HCO3 + Ammonia <-> Orthophosphate + 2 ADP + Carbamoyl Phosphate  ( Bundle sheath plastid)
   Genes: LOC103651512 or LOC103636016 or LOC103651512 or LOC100193467 or LOC103636016 or LOC100193467
Subsystem: UREA CYCLE